NAD de novo biosynthesis I (from aspartate) in an organism or community that the file does not name
Subsystem of MAGs_co_8030 (ParkinsonLab/ChickenGIT_modeling), a genome-scale metabolic model of an organism or community that the file does not name. It holds 4 reactions and 2 genes.

1. L-Aspartic acid:oxygen oxidoreductase (deaminating) (rxn00262_c0), EC 1.4.3.16
   H2O + O2 + L-Aspartate → NH3 + H2O2 + Oxaloacetate  (cytosol)
   Genes: MAGs_co_8030_fna2_61508_63145
   KEGG R00357; MetaNetX MNXR96088

2. L-aspartate:oxygen oxidoreductase (rxn00338_c0), EC 1.4.3.16
   O2 + L-Aspartate → H+ + H2O2 + Iminoaspartate  (cytosol)
   Genes: MAGs_co_8030_fna2_61508_63145
   KEGG R00481; MetaNetX MNXR96094

3. glycerone phosphate:iminosuccinate alkyltransferase (cyclizing) (rxn02988_c0), EC 2.5.1.72
   Iminoaspartate + Glycerone-phosphate → 2 H2O + Phosphate + Quinolinate  (cytosol)
   Genes: MAGs_co_8030_fna13_20820_21716
   KEGG R04292; MetaNetX MNXR103400

4. L-aspartate : fumarate oxidoreductase (deaminating) (rxn08168_c0), EC 1.4.3.16
   L-Aspartate + Fumarate → H+ + Succinate + Iminoaspartate  (cytosol)
   Genes: MAGs_co_8030_fna2_61508_63145